Heme synthesis in Veillonella parvula Te3 DSM 2008
Subsystem of AGORA2 Veillonella parvula Te3 DSM 2008, a genome-scale metabolic model of Veillonella parvula Te3 DSM 2008, version 2.01. It holds 8 reactions and 7 genes.

reaction | equation | compartment | EC | gene rule | PMID
G1SAT: glutamate-1-semialdehyde aminotransferase | L-Glutamate 1-semialdehyde <=> 5-Amino-4-oxopentanoate | cytosol | 5.4.3.8 | 479436.15.peg.1411 | -
PPBNGS: Porphobilinogen Synthase | 2 5-Amino-4-oxopentanoate => 2 H2O + H+ + Porphobilinogen | cytosol | 4.2.1.24 | 479436.15.peg.1412 | -
HMBS: Hydroxymethylbilane Synthase | H2O + 4 Porphobilinogen => Hydroxymethylbilane + 4 Ammonium | cytosol | 2.5.1.61, 4.3.1.8 | 479436.15.peg.1414 | -
UPP3S: Uroporphyrinogen-Iii Synthase | Hydroxymethylbilane => H2O + Uroporphyrinogen III | cytosol | 4.2.1.75 | 479436.15.peg.1413 | -
UPPDC1: Uroporphyrinogen Decarboxylase (Uroporphyrinogen Iii) | 4 H+ + Uroporphyrinogen III => 4 CO2 + Coproporphyrinogen III | cytosol | 4.1.1.37 | 479436.15.peg.214 | -
PPPH: protoporphyrin hydrolase | 3 O2 + 2 Protoporphyrinogen IX => 6 H2O + 2 Protoporphyrin | cytosol | 1.3.3.4 | 479436.15.peg.216 | -
FCLTc: Ferrochelatase, Cytosol | Fe2+ + Protoporphyrin => 2 H+ + Protoheme | cytosol | - | 479436.15.peg.215 | -
UPPDC2b: uroporphyrinogen decarboxylase (uroporphyrinogen I) | UroporphyrinogenI + 4 H+ => 4 CO2 + Coproporphyrinogen I | cytosol | 4.1.1.37 | 479436.15.peg.214 | -

Genes: 479436.15.peg.215, 479436.15.peg.1411, 479436.15.peg.1414, 479436.15.peg.1412, 479436.15.peg.216, 479436.15.peg.1413, 479436.15.peg.214